Cardiolipin Biosynthesis CL(16:0/18:1(9Z)/18:0/16:0) (SMP0068664, PW069677)

Organism: Mus musculus
Category: Metabolic

Description:
Cardiolipin (CL) is an important component of the inner mitochondrial membrane where it constitutes about 20% of the total lipid composition. It is essential for the optimal function of numerous enzymes that are involved in mitochondrial energy metabolism (Wikipedia). Cardiolipin biosynthesis occurs mainly in the mitochondria, but there also exists an alternative synthesis route for CDP-diacylglycerol that takes place in the endoplasmic reticulum. This second route may supplement this pathway. All membrane-localized enzymes are coloured dark green in the image. First, dihydroxyacetone phosphate (or glycerone phosphate) from glycolysis is used by the cytosolic enzyme glycerol-3-phosphate dehydrogenase [NAD(+)] to synthesize sn-glycerol 3-phosphate. Second, the mitochondrial outer membrane enzyme glycerol-3-phosphate acyltransferase esterifies an acyl-group to the sn-1 position of sn-glycerol 3-phosphate to form 1-acyl-sn-glycerol 3-phosphate (lysophosphatidic acid or LPA). Third, the enzyme 1-acyl-sn-glycerol-3-phosphate acyltransferase converts LPA into phosphatidic acid (PA or 1,2-diacyl-sn-glycerol 3-phosphate) by esterifying an acyl-group to the sn-2 position of the glycerol backbone. PA is then transferred to the inner mitochondrial membrane to continue cardiolipin synthesis. Fourth, magnesium-dependent phosphatidate cytidylyltransferase catalyzes the conversion of PA into CDP-diacylglycerol. Fifth, CDP-diacylglycerol--glycerol-3-phosphate 3-phosphatidyltransferase synthesizes phosphatidylglycerophosphate (PGP). Sixth, phosphatidylglycerophosphatase and protein-tyrosine phosphatase dephosphorylates PGP to form phosphatidylglycerol (PG). Last, cardiolipin synthase catalyzes the synthesis of cardiolipin by transferring a phosphatidyl group from a second CDP-diacylglycerol to PG. It requires a divalent metal cation cofactor.

Proteins:
Glycerol-3-phosphate acyltransferase 1, mitochondrial (Gpam, Q61586); Phosphatidylglycerophosphatase and protein-tyrosine phosphatase 1 (Ptpmt1, Q66GT5); CDP-diacylglycerol--glycerol-3-phosphate 3-phosphatidyltransferase, mitochondrial (Pgs1, Q8BHF7); Phosphatidate cytidylyltransferase 2 (Cds2, Q99L43); 1-acyl-sn-glycerol-3-phosphate acyltransferase epsilon (Agpat5, Q9D1E8); Cardiolipin synthase (CMP-forming) (Crls1, Q80ZM8); Glycerol-3-phosphate dehydrogenase [NAD(+)], cytoplasmic (Gpd1, P13707)

Metabolites:
CDP-DG(16:0/18:1(9Z)); CDP-DG(18:0/16:0); CL(16:0/18:1(9Z)/18:0/16:0); Coenzyme A; Cytidine monophosphate; Cytidine triphosphate; Dihydroxyacetone phosphate; Glycerol 3-phosphate; Hydrogen Ion; LPA(16:0/0:0); NAD; NADH; Oleoyl-CoA; PA(16:0/18:1(9Z)); PG(16:0/18:1(9Z)); PGP(16:0/18:1(9Z)); Palmityl-CoA; Phosphate; Pyrophosphate; Water

Steps:
1. NADH + Dihydroxyacetone phosphate + Hydrogen Ion => NAD + Glycerol 3-phosphate; enzyme: Glycerol-3-phosphate dehydrogenase [NAD(+)], cytoplasmic (Gpd1)
2. Palmityl-CoA + Glycerol 3-phosphate => Coenzyme A + LPA(16:0/0:0); enzyme: Glycerol-3-phosphate acyltransferase 1, mitochondrial (Gpam)
3. Oleoyl-CoA + LPA(16:0/0:0) => Coenzyme A + PA(16:0/18:1(9Z)); enzyme: 1-acyl-sn-glycerol-3-phosphate acyltransferase epsilon (Agpat5)
4. Transport: PA(16:0/18:1(9Z)) [Mitochondrial Outer Membrane] => PA(16:0/18:1(9Z)) [Mitochondrial Inner Membrane]
5. PA(16:0/18:1(9Z)) + Cytidine triphosphate => CDP-DG(16:0/18:1(9Z)) + Pyrophosphate; enzyme: Phosphatidate cytidylyltransferase 2 (Cds2); EC 2.7.7.41
6. CDP-DG(16:0/18:1(9Z)) + Glycerol 3-phosphate => Cytidine monophosphate + PGP(16:0/18:1(9Z)); enzyme: CDP-diacylglycerol--glycerol-3-phosphate 3-phosphatidyltransferase, mitochondrial (Pgs1); EC 2.7.8.5
7. Water + PGP(16:0/18:1(9Z)) => PG(16:0/18:1(9Z)) + Phosphate; enzyme: Phosphatidylglycerophosphatase and protein-tyrosine phosphatase 1 (Ptpmt1)
8. PG(16:0/18:1(9Z)) + CDP-DG(18:0/16:0) => Cytidine monophosphate + CL(16:0/18:1(9Z)/18:0/16:0); enzyme: Cardiolipin synthase (CMP-forming) (Crls1)

Linked pathways:
Glycolysis via Dihydroxyacetone phosphate